Alternate Carbon Metabolism in Saccharomyces cerevisiae S288C
Subsystem of iMM904_peroxisome_gpd1-updated_fbc2 (silicolife/yeastchassis), a genome-scale metabolic model of Saccharomyces cerevisiae S288C. It holds 27 reactions and 42 genes.

reaction | equation | compartment | EC | gene rule | PMID
1 3 beta glucan synthase | UDPglucose -> 1 3 beta D Glucan + H + UDP | cytosol | 2.4.1.34 | (ELO2 [YCR034W] and GSC2 [YGR032W] and GAS2 [YLR343W]) or (ELO2 [YCR034W] and GSC2 [YGR032W] and GAS3 [YMR215W]) or (ELO2 [YCR034W] and GSC2 [YGR032W] and GAS1 [YMR307W]) or (ELO2 [YCR034W] and GSC2 [YGR032W] and GAS5 [YOL030W]) or (ELO2 [YCR034W] and GSC2 [YGR032W] and GAS4 [YOL132W]) or (ELO2 [YCR034W] and FKS1 [YLR342W] and GAS2 [YLR343W]) or (ELO2 [YCR034W] and FKS1 [YLR342W] and GAS3 [YMR215W]) or (ELO2 [YCR034W] and FKS1 [YLR342W] and GAS1 [YMR307W]) or (ELO2 [YCR034W] and FKS1 [YLR342W] and GAS5 [YOL030W]) or (ELO2 [YCR034W] and FKS1 [YLR342W] and GAS4 [YOL132W]) or (ELO2 [YCR034W] and GAS2 [YLR343W] and FKS3 [YMR306W]) or (ELO2 [YCR034W] and GAS3 [YMR215W] and FKS3 [YMR306W]) or (ELO2 [YCR034W] and FKS3 [YMR306W] and GAS1 [YMR307W]) or (ELO2 [YCR034W] and FKS3 [YMR306W] and GAS5 [YOL030W]) or (ELO2 [YCR034W] and FKS3 [YMR306W] and GAS4 [YOL132W]) | -
1 6 beta glucan synthase | UDPglucose -> 1 6 beta D Glucan + H + UDP | cytosol | - | SKN1 [YGR143W] or KRE6 [YPR159W] | -
Aminoacetoneoxygen oxidoreductase deaminating flavin containing | Aminoacetone + H2O + O2 -> Hydrogen peroxide + Methylglyoxal + Ammonium | cytosol | 1.4.3.21, 1.4.3.4, 1.4.3.6 | - | -
L LactaldehydeNADP 1 oxidoreductase | H + Methylglyoxal + Nicotinamide adenine dinucleotide phosphate reduced -> L Lactaldehyde + NADP+ | cytosol | 1.1.1.21 | GRE3 [YHR104W] or GRE2 [YOL151W] | -
lactaldehyde dehydrogenase | H2O + L Lactaldehyde + NAD+ -> 2 H + L Lactate + Nicotinamide adenine dinucleotide reduced | cytosol | 1.2.1.21 | - | -
lactoylglutathione lyase | Reduced glutathione + Methylglyoxal -> R S Lactoylglutathione | cytosol | 4.4.1.5 | GLO1 [YML004C] | -
hydroxyacylglutathione hydrolase | H2O + R S Lactoylglutathione -> Reduced glutathione + H + D Lactate | cytosol | 3.1.2.6 | GLO2 [YDR272W] | -
D lactate dehydrogenase cytosolicmitochondrial | D Lactate [cytosol] + 2 Ferricytochrome c [mitochondria] -> Pyruvate [cytosol] + 2 Ferrocytochrome c [mitochondria] | several | 1.1.2.4 | (DLD1 [YDL174C] and CYC7 [YEL039C]) or (DLD1 [YDL174C] and CYC1 [YJR048W]) or (CYC7 [YEL039C] and DLD3 [YEL071W]) or (DLD3 [YEL071W] and CYC1 [YJR048W]) | -
Acetaldehyde condensation | 2 Acetaldehyde -> R Acetoin | cytosol | - | PDC6 [YGR087C] or PDC1 [YLR044C] or PDC5 [YLR134W] | -
R R butanediol dehydrogenase | R R 2 3 Butanediol + NAD+ <-> R Acetoin + H + Nicotinamide adenine dinucleotide reduced | cytosol | 1.1.1.4 | BDH1 [YAL060W] | -
Endopolygalacturonase extracellular | H2O + Pectin -> D Galacturonate | extra_organism | - | PGU1 [YJR153W] | -
glucan 1 4 alpha glucosidase vacuole | glycogen + H2O -> D Glucose | vacuole | 3.2.1.3 | SGA1 [YIL099W] | -
glycogen synthase UDPGlc | UDPglucose -> glycogen + H + UDP | cytosol | 2.4.1.11 | (GSY1 [YFR015C] and GLG2 [YJL137C]) or (GSY1 [YFR015C] and GLG1 [YKR058W]) or (GLG2 [YJL137C] and GSY2 [YLR258W]) or (GLG1 [YKR058W] and GSY2 [YLR258W]) | -
glucan 1 4 alpha glucosidase | glycogen + H2O -> D Glucose | cytosol | 3.2.1.3 | GDB1 [YPR184W] | -
D sorbitol reductase | D Glucose + H + Nicotinamide adenine dinucleotide phosphate reduced -> NADP+ + D Sorbitol | cytosol | 1.1.1.21 | GRE3 [YHR104W] | -
D sorbitol dehydrogenase D fructose producing | NAD+ + D Sorbitol -> D Fructose + H + Nicotinamide adenine dinucleotide reduced | cytosol | 1.1.1.14 | SOR1 [YJR159W] | -
glycogen phosphorylase | glycogen + Phosphate -> D Glucose 1 phosphate | cytosol | 2.4.1.1 | GPH1 [YPR160W] | -
glycogen starch synthase | H2O + UDPglucose -> 1 4 alpha D Glucosyl n + H + UDP | cytosol | 2.4.1.11 | (GSY1 [YFR015C] and GLG2 [YJL137C]) or (GSY1 [YFR015C] and GLG1 [YKR058W]) or (GLG2 [YJL137C] and GSY2 [YLR258W]) or (GLG1 [YKR058W] and GSY2 [YLR258W]) | -
1 4 alpha glucan branching enzyme | 1 4 alpha D Glucosyl n -> glycogen + H2O | cytosol | 2.4.1.18 | GLC3 [YEL011W] | -
hydroxyacylglutathione hydrolase mitochondrial | H2O + R S Lactoylglutathione -> Reduced glutathione + H + D Lactate | mitochondria | 3.1.2.6 | GLO4 [YOR040W] | -
methylglyoxal synthase | Dihydroxyacetone phosphate -> Methylglyoxal + Phosphate | cytosol | 4.2.3.3 | - | -
L sorbitol dehydrogenase L sorbose producing | NAD+ + L Sorbitol -> H + Nicotinamide adenine dinucleotide reduced + L Sorbose | cytosol | 1.1.1.14 | SOR1 [YJR159W] | -
sucrose hydrolyzing enxyme extracellular | H2O + Sucrose -> D Fructose + D Glucose | extra_organism | 3.2.1.26 | SUC2 [YIL162W] | -
alpha alpha trehalose phosphate synthase UDP forming | D Glucose 6 phosphate + UDPglucose -> H + alpha alpha Trehalose 6 phosphate + UDP | cytosol | 2.4.1.15 | (TPS1 [YBR126C] and TPS2 [YDR074W] and TSL1 [YML100W]) or (TPS1 [YBR126C] and TPS2 [YDR074W] and TPS3 [YMR261C]) | -
trehalose phosphatase | H2O + alpha alpha Trehalose 6 phosphate -> Phosphate + Trehalose | cytosol | 3.1.3.12 | (TPS1 [YBR126C] and TPS2 [YDR074W] and TSL1 [YML100W]) or (TPS1 [YBR126C] and TPS2 [YDR074W] and TPS3 [YMR261C]) | -
alpha alpha trehalase | H2O + Trehalose -> 2 D Glucose | cytosol | 3.2.1.28 | NTH2 [YBR001C] or NTH1 [YDR001C] | -
alpha alpha trehalase vacuolar | H2O + Trehalose -> 2 D Glucose | vacuole | 3.2.1.28 | ATH1 [YPR026W] | -

Genes: ELO2, GSC2, GAS2, GAS3, GAS1, GAS5, GAS4, FKS1, FKS3, SKN1, KRE6, PDC6, PDC1, PDC5, BDH1, DLD1, CYC7, CYC1, DLD3, PGU1, GLC3, GDB1, SGA1, GPH1, GSY1, GLG2, GLG1, GSY2, GLO2, GLO4, GRE3, GRE2, GLO1, SOR1, SUC2, TPS1, TPS2, TSL1, TPS3, NTH2, NTH1, ATH1